A KEGG organism pathway
Organism: Lactobacillus helveticus KLDS1.8701 (Prokaryotes > Bacteria > Bacilli > Lactobacillus)
Derived from the reference map by orthology, which does not show that the pathway is active here.

Reaction sequence 1
(1) Pantothenate => D-4'-Phosphopantothenate. ATP + Pantothenate <=> ADP + D-4'-Phosphopantothenate (R03018, EC 2.7.1.33). Catalysed by type I pantothenate kinase: HUO_09930.
(2) D-4'-Phosphopantothenate => (R)-4'-Phosphopantothenoyl-L-cysteine. CTP + D-4'-Phosphopantothenate + L-Cysteine <=> CMP + Diphosphate + (R)-4'-Phosphopantothenoyl-L-cysteine (R04231, EC 6.3.2.5). Catalysed by phosphopantothenoylcysteine decarboxylase / phosphopantothenate---cysteine ligase: HUO_07030.
(3) (R)-4'-Phosphopantothenoyl-L-cysteine => Pantetheine 4'-phosphate. (R)-4'-Phosphopantothenoyl-L-cysteine <=> Pantetheine 4'-phosphate + CO2 (R03269, EC 4.1.1.36). Catalysed by phosphopantothenoylcysteine decarboxylase / phosphopantothenate---cysteine ligase: HUO_07030.
(4) Pantetheine 4'-phosphate <=> Dephospho-CoA. ATP + Pantetheine 4'-phosphate <=> Diphosphate + Dephospho-CoA (R03035, EC 2.7.7.3). Catalysed by pantetheine-phosphate adenylyltransferase: HUO_07620.
(5) Dephospho-CoA => CoA. ATP + Dephospho-CoA <=> ADP + CoA (R00130, EC 2.7.1.24). Catalysed by dephospho-CoA kinase: HUO_04030.

Further reactions
2-Dehydropantoate <=> (R)-Pantoate. (R)-Pantoate + NADP+ <=> 2-Dehydropantoate + NADPH + H+ (R02472, EC 1.1.1.169). Catalysed by 2-dehydropantoate 2-reductase: HUO_09305.
CoA + Apo-[acyl-carrier protein] => Acyl-carrier protein + Adenosine 3',5'-bisphosphate. CoA + Apo-[acyl-carrier protein] <=> Adenosine 3',5'-bisphosphate + Acyl-carrier protein (R01625, EC 2.7.8.7). Catalysed by holo-[acyl-carrier protein] synthase: HUO_02310.
Pantetheine => Pantetheine 4'-phosphate. ATP + Pantetheine <=> ADP + Pantetheine 4'-phosphate (R02971, EC 2.7.1.33). Catalysed by type I pantothenate kinase: HUO_09930.
N-((R)-Pantothenoyl)-L-cysteine => (R)-4'-Phosphopantothenoyl-L-cysteine. ATP + N-((R)-Pantothenoyl)-L-cysteine <=> ADP + (R)-4'-Phosphopantothenoyl-L-cysteine (R04391, EC 2.7.1.33). Catalysed by type I pantothenate kinase: HUO_09930.

Name of this pathway: Pantothenate and CoA biosynthesis - Lactobacillus helveticus KLDS1.8701
KEGG pathway lhd00770
Class: Metabolism > Metabolism of cofactors and vitamins

Modules complete in this genome
Coenzyme A biosynthesis, pantothenate => CoA (M00120)
